One subsystem of AGORA 1.03 Bacteroides caccae ATCC 43185, a genome-scale metabolic model of Bacteroides caccae ATCC 43185: 168 reactions and 100 genes.

reaction | equation | compartment | EC | gene rule | PMID
Demand for ATP, Cytosolic | ATP + H2O -> ADP + H+ + phosphate | cytosol | - | - | -
exchange reaction for Pyridoxamine | Pyridoxamine <-> | extracellular space | - | 411901.7.peg.3405 | -
exchange reaction for Pyridoxal | Pyridoxal <-> | extracellular space | - | 411901.7.peg.3405 | -
exchange reaction for Pyridoxine | Pyridoxine <-> | extracellular space | - | 411901.7.peg.3405 | -
DNA replication | -> DNA replication | cytosol | - | (411901.7.peg.1182 and 411901.7.peg.1497 and 411901.7.peg.165 and 411901.7.peg.2227 and 411901.7.peg.2370 and 411901.7.peg.2677 and 411901.7.peg.2805 and 411901.7.peg.2860 and 411901.7.peg.2997 and 411901.7.peg.3140 and 411901.7.peg.3253 and 411901.7.peg.44 and 411901.7.peg.522 and 411901.7.peg.529 and 411901.7.peg.534 and 411901.7.peg.793) or (411901.7.peg.1182 and 411901.7.peg.165 and 411901.7.peg.1978 and 411901.7.peg.2227 and 411901.7.peg.2370 and 411901.7.peg.2677 and 411901.7.peg.2805 and 411901.7.peg.2860 and 411901.7.peg.2997 and 411901.7.peg.3140 and 411901.7.peg.3253 and 411901.7.peg.44 and 411901.7.peg.522 and 411901.7.peg.529 and 411901.7.peg.534 and 411901.7.peg.793) or (411901.7.peg.1182 and 411901.7.peg.165 and 411901.7.peg.2018 and 411901.7.peg.2227 and 411901.7.peg.2370 and 411901.7.peg.2677 and 411901.7.peg.2805 and 411901.7.peg.2860 and 411901.7.peg.2997 and 411901.7.peg.3140 and 411901.7.peg.3253 and 411901.7.peg.44 and 411901.7.peg.522 and 411901.7.peg.529 and 411901.7.peg.534 and 411901.7.peg.793) | -
Protein biosynthesis | -> Protein biosynthesis | cytosol | - | 411901.7.peg.112 and 411901.7.peg.1132 and 411901.7.peg.1232 and 411901.7.peg.1323 and 411901.7.peg.1436 and 411901.7.peg.1509 and 411901.7.peg.1575 and 411901.7.peg.169 and 411901.7.peg.175 and 411901.7.peg.1776 and 411901.7.peg.1779 and 411901.7.peg.1780 and 411901.7.peg.182 and 411901.7.peg.183 and 411901.7.peg.1836 and 411901.7.peg.184 and 411901.7.peg.188 and 411901.7.peg.189 and 411901.7.peg.191 and 411901.7.peg.192 and 411901.7.peg.193 and 411901.7.peg.194 and 411901.7.peg.195 and 411901.7.peg.196 and 411901.7.peg.197 and 411901.7.peg.198 and 411901.7.peg.199 and 411901.7.peg.200 and 411901.7.peg.201 and 411901.7.peg.202 and 411901.7.peg.203 and 411901.7.peg.204 and 411901.7.peg.205 and 411901.7.peg.206 and 411901.7.peg.2067 and 411901.7.peg.207 and 411901.7.peg.208 and 411901.7.peg.209 and 411901.7.peg.210 and 411901.7.peg.211 and 411901.7.peg.215 and 411901.7.peg.216 and 411901.7.peg.217 and 411901.7.peg.218 and 411901.7.peg.2193 and 411901.7.peg.2195 and 411901.7.peg.2196 and 411901.7.peg.220 and 411901.7.peg.2598 and 411901.7.peg.2621 and 411901.7.peg.2691 and 411901.7.peg.2842 and 411901.7.peg.2843 and 411901.7.peg.2844 and 411901.7.peg.2920 and 411901.7.peg.3055 and 411901.7.peg.3145 and 411901.7.peg.3171 and 411901.7.peg.3178 and 411901.7.peg.3180 and 411901.7.peg.3181 and 411901.7.peg.3182 and 411901.7.peg.322 and 411901.7.peg.3254 and 411901.7.peg.3583 and 411901.7.peg.42 and 411901.7.peg.493 and 411901.7.peg.504 and 411901.7.peg.505 and 411901.7.peg.555 and 411901.7.peg.603 and 411901.7.peg.823 | -
RNA transcription | -> RNA transcription | cytosol | - | 411901.7.peg.1321 and 411901.7.peg.1443 and 411901.7.peg.185 and 411901.7.peg.186 and 411901.7.peg.219 and 411901.7.peg.2432 and 411901.7.peg.3229 and 411901.7.peg.3500 and 411901.7.peg.530 | -
Boundary reactions, cytosol, leaves the system: 2-(Hydroxymethyl)phenol; 4-Hydroxy-benzyl alcohol; S-Adenosyl-4-methylthio-2-oxobutanoate; Biotin; 5-Deoxyadenosine; KDO(2)-lipid IV(A) with laurate; Protoheme; teichuronic acid (GlcA + GalNac, 45 repeating unit).
Boundary reactions, extracellular space, both ways: (S)-propane-1,2-diol; 2-Oxobutanoate; 4-Aminobutanoate; 4-hydroxybenzoate; protein-linked serine or threonine residue (O-glycosylation site); T antigen (core 1); Tn antigen; acetate; N-acetyl-D-galactosamine; Dimer GalNAc-GlcA; Dimer GalNAc-IdoA; Dimer GalNAc-IdoA2S; N-acetyl-D-glucosamine; N-acetylneuraminate; Adenosine; Adenosylcobalamin; L-alanine; L-arabinose; Larch arabinogalactan, gal/ara 6:1, small amount of glcur, MW ~ 116000; Arabinotriose; L-argininium(1+); Arsenobetaine; L-asparagine; Biotin; calcium(2+); Cob(I)alamin; Cob(II)alamin; Cadmium; cellobiose; N,N-diacetylchitobiose; Chloride; carbon dioxide; Co2+; Core 2; Core 3; Core 4; Core 5; Core 6; Core 7; Core 8; chromate; chondroitin sulfate A (GalNAc4S-GlcA) proteoglycan; Dimer GalNAc4S-GlcA; Not degradable product CSABCPASE_A/B, Gal4S-Gal-Xyl-L-Ser-protein; chondroitin sulfate B / dermatan sulfate (IdoA2S-GalNAc4S) proteoglycan; Dimer GalNAc4S-IdoA2S; chondroitin sulfate C (GalNAc6S-GlcA) proteoglycan; Dimer GalNAc6S-GlcA; Not degradable product CSABCPASE_C, Gal6S-Gal-Xyl-L-Ser-protein; crotonobetaine; Cu2+; L-cysteine; Cytidine; 2-deoxyadenosine; Deoxycytidine; laurate; Deoxyguanosine; Deoxyinosine; disialyl-T antigen; Deoxyuridine; F1alpha; Fe2+; Fe3+; Formate; D-Fructose; L-fucose; D-Galactose; galactitol; D-Galacturonate; D-Glucosamine; gamma-butyrobetaine; glycolaldehyde; D-glucose; D-glucuronate; glycine betaine; GlcNAc-alpha-1,4-Core 1; GlcNAc-alpha-1,4-Core 2; Guanosine; proton; Hydrogen; Water; Hydrogen sulfide; hyaluronan; hyaluronan degradation product 1; hyaluronan biosynthesis, precursor 1; Hexadecanoate (n-C16:0); Hg2+; Homogalacturonan, 100 galacturonate residues. Assumed to be methylated/ acetylated in every 5th residue. Citrus HG consists of 7... <Preview truncated at 128 characters>; L-iduronate; Inosine; Chicory inulin, 30 monosaccharide units (29 fru, 1 glc) on average; Isocaproate; Isovalerate, 3-Methylbutanoate; potassium; Kestose (2 fru, 1 glc inulin-type fructo-oligosaccharide); Kestopentaose (4 fru, 1 glc inulin-type fructo-oligosaccharide); Kestotetraose (3 fru, 1 glc inulin-type fructo-oligosaccharide); (R)-lactate; (S)-lactate; Lactose; L-leucine; L-lysinium(1+); Maltose; D-Mannose; mannotriose (beta-1,4); Melibiose; methanol; L-methionine; L-methionyl-L-alanine; magnesium; Mn2+; Sodium; Nicotinate; Ammonium; Nitrite; O2; octadecanoate (n-C18:0); Lead; pectins; Pectic galactan (potato), gal: arab-L: rmn: galur = 78: 9: 4: 9 (www.megazyme.com). Assumed to consist of 100 sugars per macromo... <Preview truncated at 128 characters>; Protoheme; hydrogenphosphate; propionate; Diphosphate; L-proline; Putrescine; Raffinose; Potato rhamnogalacturonan I, MW assumed ~200000, 62 galur, 20 rmn, 12 gal, 3 arab-L, 1 xyl-D (www.megazyme.com, PMID: 16661590); D-ribose; L-Rhamnose; sialyl-T antigen; sialyl-Tn antigen; Salicin; L-serine; sulfate; Spermidine; starch, structure 1 (1,6-{7[1,4-Glc], 4[1,4-Glc]}); starch, structure 2 (1,6-{2[1,4-Glc], [1,4-Glc]}); Stachyose; Succinate; Sucrose; L-threonine; Thymidine; Trehalose; tetradecanoate (n-C14:0); uracil; Urea; Uridine; Xanthine; aldehydo-D-xylose.
Boundary reactions, extracellular space, both ways: Zinc.
Boundary reactions, cytosol, both ways: Produced biomass; Sulfur.

Subsystem: Exchange/demand reaction